Pathway: Metabolic pathways - Lupinus angustifolius (narrow-leaved blue lupine) (part 6 of 14)
KEGG pathway lang01100
Organism: Lupinus angustifolius (narrow-leaved blue lupine) (Eukaryotes > Plants > Eudicots > Pea family)
Genes are placed on KEGG's reference pathway by orthology. The organism may not use every step.

Proline biosynthesis, glutamate => proline (module M00015, complete in this genome):
(2) L-Glutamyl 5-phosphate <=> L-Glutamate 5-semialdehyde. L-Glutamate 5-semialdehyde + Orthophosphate + NADP+ <=> L-Glutamyl 5-phosphate + NADPH + H+ (R03313, EC 1.2.1.41). Catalysed by delta-1-pyrroline-5-carboxylate synthetase: 109325791, 109329791, 109351532, 109352704, 109359479, 109363092.
(3) L-Glutamate 5-semialdehyde <=> (S)-1-Pyrroline-5-carboxylate. L-Glutamate 5-semialdehyde <=> (S)-1-Pyrroline-5-carboxylate + H2O (R03314). Non-enzymatic.
(4) (S)-1-Pyrroline-5-carboxylate <=> L-Proline. Reaction R01251 (109358917), as in step 3 of module M00972.

Acylglycerol degradation (module M00098, complete in this genome):
(1) Triacylglycerol <=> 1,2-Diacyl-sn-glycerol. Triacylglycerol + H2O <=> 1,2-Diacyl-sn-glycerol + Fatty acid (R02250, EC 3.1.1.3). Catalysed by TAG lipase / steryl ester hydrolase / phospholipase A2 / LPA acyltransferase: 109337240, 109341517, 109348192.
(2) 1,2-Diacyl-sn-glycerol <=> 1-Acylglycerol. 1,2-Diacyl-sn-glycerol + H2O <=> 1-Acylglycerol + Fatty acid (R02687, EC 3.1.1.3). Catalysed by TAG lipase / steryl ester hydrolase / phospholipase A2 / LPA acyltransferase: 109337240, 109341517, 109348192.
(3) 1-Acylglycerol <=> Glycerol. 1-Acylglycerol + H2O <=> Glycerol + Fatty acid (R01351, EC 3.1.1.23). Catalysed by acylglycerol lipase: 109332162, 109335147, 109335665, 109337835, 109337836, 109338802, 109339482, 109346505, 109346575, 109347137.

Betaine biosynthesis, choline => betaine (module M00555, complete in this genome):
(1) Choline <=> Betaine aldehyde. Choline + Oxygen + 2 Reduced ferredoxin + 2 H+ <=> Betaine aldehyde + 2 H2O + 2 Oxidized ferredoxin (R07409, EC 1.14.15.7). Catalysed by choline monooxygenase: 109362231.
(2) Betaine aldehyde <=> Betaine. Betaine aldehyde + NAD+ + H2O <=> Betaine + NADH + 2 H+ (R02565, EC 1.2.1.8). Catalysed by betaine-aldehyde dehydrogenase: 109362269, 109362763; aldehyde dehydrogenase family 7 member A1: 109326919. Alternatively: Betaine aldehyde + NADP+ + H2O <=> Betaine + NADPH + 2 H+ (R02566, EC 1.2.1.8). Catalysed by betaine-aldehyde dehydrogenase: 109362269, 109362763; aldehyde dehydrogenase family 7 member A1: 109326919.

Assimilatory nitrate reduction, nitrate => ammonia (module M00531, complete in this genome):
(1) Nitrate <=> Nitrite. Nitrite + NAD+ + H2O <=> Nitrate + NADH + H+ (R00794, EC 1.7.1.1, 1.7.1.2). Catalysed by nitrate reductase (NAD(P)H): 109328054, 109360020. Alternatively: Nitrite + NADP+ + H2O <=> Nitrate + NADPH + H+ (R00796, EC 1.7.1.2, 1.7.1.3). Catalysed by nitrate reductase (NAD(P)H): 109328054, 109360020.
(2) Nitrite <=> Ammonia. Ammonia + 2 H2O + 6 Oxidized ferredoxin <=> Nitrite + 6 Reduced ferredoxin + 6 H+ (R00790, EC 1.7.7.1). Catalysed by ferredoxin-nitrite reductase: 109349441.

Pectin degradation (module M00081, complete in this genome):
(1) Pectin <=> Pectate. Pectin + n H2O <=> n Methanol + Pectate (R02362, EC 3.1.1.11). Catalysed by pectinesterase: 109328386, 109328387, 109328970, 109329081, 109329448, 109329449, 109329605, 109329606, 109329989, 109330214, 109331168, 109331874, 109331905, 109332021, 109332338, 109332354, 109332898, 109333747, 109335000, 109335009, 109335177, 109335360, 109336096, 109336513, 109337703, 109337940, 109339598, 109339691, 109342115, 109345207, 109345826, 109345919, 109345920, 109345998, 109346254, 109346256, 109346297, 109346298, 109347351, 109349836, 109349962, 109350432, 109352774, 109353122, 109353401, 109353490, 109353599, 109353849, 109354152, 109355423, 109355890, 109356525, 109356593, 109356875, 109357217, 109357781, 109359592, 109361231, 109361442, 109361619, 109361670, 109362081, 109362888, 109362953.
(2) Pectate <=> Digalacturonate. Pectate + H2O <=> Digalacturonate + Pectate (R02360, EC 3.2.1.15). Catalysed by polygalacturonase: 109325778, 109326297, 109326299, 109326416, 109326495, 109327622, 109329392, 109332410, 109332638, 109334056, 109335640, 109340892, 109341102, 109342564, 109342635, 109344819, 109344872, 109349588, 109352789, 109356423, 109357857, 109358860, 109362047, 109362076.
(3) Digalacturonate <=> D-Galacturonate. Digalacturonate + H2O <=> 2 D-Galacturonate (R07413, EC 3.2.1.67). Catalysed by galacturan 1,4-alpha-galacturonidase: 109333812, 109333997, 109333998, 109341166, 109341260, 109344827, 109346294, 109349174, 109353623, 109356448, 109358065, 109358066, 109359606, 109361668.

Phosphatidylethanolamine (PE) biosynthesis, ethanolamine => PE (module M00092, complete in this genome):
(1) Ethanolamine <=> Ethanolamine phosphate. ATP + Ethanolamine <=> ADP + Ethanolamine phosphate (R01468, EC 2.7.1.82). Catalysed by ethanolamine kinase: 109326963, 109327339; choline/ethanolamine kinase: 109335580, 109344532, 109345061, 109345062, 109345945, 109346743, 109352762, 109360738.
(2) Ethanolamine phosphate <=> CDP-ethanolamine. CTP + Ethanolamine phosphate <=> Diphosphate + CDP-ethanolamine (R02038, EC 2.7.7.14). Catalysed by ethanolamine-phosphate cytidylyltransferase: 109331717, 109333049, 109349870, 109351107, 109360994.
(3) CDP-ethanolamine <=> Phosphatidylethanolamine. CDP-ethanolamine + 1,2-Diacyl-sn-glycerol <=> CMP + Phosphatidylethanolamine (R02057, EC 2.7.8.1). Catalysed by ethanolaminephosphotransferase: 109328628, 109340274, 109355790.

Arginine biosynthesis, ornithine => arginine (module M00844, complete in this genome):
(1) Carbamoyl phosphate + L-Ornithine <=> L-Citrulline. Carbamoyl phosphate + L-Ornithine <=> Orthophosphate + L-Citrulline (R01398, EC 2.1.3.3). Catalysed by ornithine carbamoyltransferase: 109347678, 109358808.
(2) L-Citrulline + L-Aspartate <=> N-(L-Arginino)succinate. ATP + L-Citrulline + L-Aspartate <=> AMP + Diphosphate + N-(L-Arginino)succinate (R01954, EC 6.3.4.5). Catalysed by argininosuccinate synthase: 109326288, 109361976, 109362322.
(3) N-(L-Arginino)succinate <=> L-Arginine + Fumarate. N-(L-Arginino)succinate <=> Fumarate + L-Arginine (R01086, EC 4.3.2.1). Catalysed by argininosuccinate lyase: 109326757, 109328765.

UDP-Xyl/L-Ara biosynthesis, UDP-Glc => UDP-Xyl => UDP-L-Ala (module M00997, complete in this genome):
(1) UDP-glucose <=> UDP-glucuronate. UDP-glucose + H2O + 2 NAD+ <=> UDP-glucuronate + 2 NADH + 2 H+ (R00286, EC 1.1.1.22). Catalysed by UDPglucose 6-dehydrogenase: 109333455, 109341380, 109347372, 109349530, 109353755, 109354730, 109356948, 109357061, 109360671.
(2) UDP-glucuronate <=> UDP-D-xylose. UDP-glucuronate <=> UDP-D-xylose + CO2 (R01384, EC 4.1.1.35). Catalysed by UDP-glucuronate decarboxylase: 109325255, 109329054, 109336038, 109336492, 109343141, 109344998, 109346574, 109347564, 109351064, 109351599, 109355372, 109356050; UDP-apiose/xylose synthase: 109341907, 109342778, 109351701, 109355288.
(3) UDP-D-xylose <=> UDP-L-arabinose. UDP-L-arabinose <=> UDP-D-xylose (R01473, EC 5.1.3.5). Catalysed by UDP-arabinose 4-epimerase: 109329874, 109334918, 109345530, 109359762, 109361059.

Sulfoquinovosyldiacylglycerol (SQDG) biosynthesis, glucose-1P => SQDG (module M01048, complete in this genome):
(1) D-Glucose 1-phosphate <=> UDP-glucose. Reaction R00289 (109330150, 109341352, 109344084, 109345157, 109344323, 109343627), as in step 1 of module M00854.
(2) UDP-glucose <=> UDP-6-sulfoquinovose. UDP-glucose + Sulfite <=> UDP-6-sulfoquinovose + H2O (R05775, EC 3.13.1.1). Catalysed by UDP-sulfoquinovose synthase: 109334393.
(3) UDP-6-sulfoquinovose + 1,2-Diacyl-sn-glycerol <=> Sulfoquinovosyldiacylglycerol. UDP-6-sulfoquinovose + 1,2-Diacyl-sn-glycerol <=> Sulfoquinovosyldiacylglycerol + UDP (R06867). Catalysed by sulfoquinovosyltransferase: 109339080, 109352629, 109363307.

UDP-L-Rha biosynthesis, UDP-Glc => UDP-L-Rha (module M01021, complete in this genome):
(1) UDP-glucose <=> UDP-4-dehydro-6-deoxy-D-glucose. UDP-glucose <=> UDP-4-dehydro-6-deoxy-D-glucose + H2O (R00293, EC 4.2.1.76). Catalysed by UDP-glucose 4,6-dehydratase: 109325793, 109341661, 109348083, 109351958, 109355064, 109356574.
(2) UDP-4-dehydro-6-deoxy-D-glucose <=> UDP-4-keto-rhamnose (R08704, EC 1.1.1.-, 5.1.3.-). Catalysed by 3,5-epimerase/4-reductase: 109331715.
(3) UDP-4-keto-rhamnose <=> UDP-L-rhamnose. UDP-4-keto-rhamnose + NADPH + H+ <=> UDP-L-rhamnose + NADP+ (R08705, EC 1.1.1.-). Catalysed by 3,5-epimerase/4-reductase: 109331715.

UDP-GlcA biosynthesis, myo-inositol => GlcA => UDP-GlcA (module M00994, complete in this genome):
(1) myo-Inositol <=> D-Glucuronate. myo-Inositol + Oxygen <=> D-Glucuronate + H2O (R01184, EC 1.13.99.1). Catalysed by inositol oxygenase: 109333731, 109351091, 109358081.
(2) D-Glucuronate <=> D-Glucuronate 1-phosphate. ATP + D-Glucuronate <=> ADP + D-Glucuronate 1-phosphate (R01476, EC 2.7.1.43). Catalysed by glucuronokinase: 109347257.
(3) D-Glucuronate 1-phosphate <=> UDP-glucuronate. UTP + D-Glucuronate 1-phosphate <=> Diphosphate + UDP-glucuronate (R01381, EC 2.7.7.64). Catalysed by UDP-sugar pyrophosphorylase: 109344323.

Assimilatory sulfate reduction, plants, sulfate => H2S (module M00987, complete in this genome):
(1) Sulfate <=> Adenylyl sulfate. ATP + Sulfate <=> Diphosphate + Adenylyl sulfate (R00529, EC 2.7.7.4). Catalysed by 3'-phosphoadenosine 5'-phosphosulfate synthase: 109335378, 109335629, 109336599, 109346827, 109347397, 109354882.
(2) Adenylyl sulfate <=> Sulfite. AMP + Sulfite + Glutathione disulfide <=> Adenylyl sulfate + 2 Glutathione (R05717, EC 1.8.4.9). Catalysed by adenylyl-sulfate reductase (glutathione): 109329867, 109333726, 109342504, 109345338.
(3) Sulfite <=> Hydrogen sulfide. Hydrogen sulfide + 6 Oxidized ferredoxin + 3 H2O <=> Sulfite + 6 Reduced ferredoxin + 6 H+ (R00859, EC 1.8.7.1). Catalysed by sulfite reductase (ferredoxin): 109324996, 109353154.

Cysteine biosynthesis, serine => cysteine (module M00021, complete in this genome):
(1) L-Serine <=> O-Acetyl-L-serine. L-Serine + Acetyl-CoA <=> O-Acetyl-L-serine + CoA (R00586, EC 2.3.1.30). Catalysed by serine O-acetyltransferase: 109333631, 109348784, 109350311, 109356372, 109357553, 109357678, 109359968, 109360204.
(2) O-Acetyl-L-serine + Hydrogen sulfide <=> L-Cysteine. O-Acetyl-L-serine + Hydrogen sulfide <=> L-Cysteine + Acetate (R00897, EC 2.5.1.47). Catalysed by cysteine synthase: 109335738, 109335741, 109335801, 109340990, 109345777, 109348542, 109349410, 109357763, 109360202; L-3-cyanoalanine synthase/ cysteine synthase: 109338383, 109339915.

Polyamine biosynthesis, arginine => ornithine => putrescine (module M00134, complete in this genome):
(1) L-Arginine <=> L-Ornithine. L-Arginine + H2O <=> L-Ornithine + Urea (R00551, EC 3.5.3.1). Catalysed by arginase: 109350373.
(2) L-Ornithine <=> Putrescine. L-Ornithine <=> Putrescine + CO2 (R00670, EC 4.1.1.17). Catalysed by ornithine decarboxylase: LDC (109327937), 109343986.

Glutathione biosynthesis, glutamate => glutathione (module M00118, complete in this genome):
(1) L-Glutamate <=> gamma-L-Glutamyl-L-cysteine. ATP + L-Glutamate + L-Cysteine <=> ADP + Orthophosphate + gamma-L-Glutamyl-L-cysteine (R00894, EC 6.3.2.2). Catalysed by glutamate---cysteine ligase: 109331368, 109349964.
(2) gamma-L-Glutamyl-L-cysteine <=> Glutathione. ATP + gamma-L-Glutamyl-L-cysteine + Glycine <=> ADP + Orthophosphate + Glutathione (R00497, EC 6.3.2.3). Catalysed by glutathione synthase: 109330278, 109345789.

Sphingosine degradation (module M00100, complete in this genome):
(1) Sphingosine <=> Sphingosine 1-phosphate. Sphingosine + ATP <=> Sphingosine 1-phosphate + ADP (R01926, EC 2.7.1.91). Catalysed by sphingosine kinase: 109333659, 109339010.
(2) Sphingosine 1-phosphate <=> Ethanolamine phosphate. Sphingosine 1-phosphate <=> Ethanolamine phosphate + Hexadecenal (R06516, EC 4.1.2.27). Catalysed by sphinganine-1-phosphate aldolase: 109354787.

Flavanone biosynthesis, p-coumaroyl-CoA => liquiritigenin (module M00940, complete in this genome):
(1) p-Coumaroyl-CoA <=> Isoliquiritigenin. p-Coumaroyl-CoA + 3 Malonyl-CoA + NADPH + H+ <=> Isoliquiritigenin + 4 CoA + 3 CO2 + NADP+ + H2O (R06568, EC 2.3.1.170). Catalysed by chalcone synthase: 109331133, 109331134, 109332844, 109335721, 109337741, 109339338, 109348568, 109355565, 109355884, 109362511; chalcone reductase: 109336518.
(2) Isoliquiritigenin <=> Liquiritigenin (R06556, EC 5.5.1.6). Catalysed by chalcone isomerase: 109328700, 109335996, 109343449, 109346509.

Plastoquinone biosynthesis, homogentisate + solanesyl-PP => plastoquinol (module M00933, complete in this genome):
(1) Homogentisate + all-trans-Nonaprenyl diphosphate <=> 2-Methyl-6-solanyl-1,4-benzoquinol. Homogentisate + all-trans-Nonaprenyl diphosphate <=> 2-Methyl-6-solanyl-1,4-benzoquinol + Diphosphate + CO2 (R08782, EC 2.5.1.117). Catalysed by homogentisate solanesyltransferase: 109348270.
(2) 2-Methyl-6-solanyl-1,4-benzoquinol <=> Plastoquinol-9. S-Adenosyl-L-methionine + 2-Methyl-6-solanyl-1,4-benzoquinol <=> S-Adenosyl-L-homocysteine + Plastoquinol-9 (R10709, EC 2.1.1.295). Catalysed by MPBQ/MSBQ methyltransferase: 109336117, 109346662.

UDP-L-Ara biosynthesis, L-Ala => UDP-L-Ala (module M00998, complete in this genome):
(1) L-Arabinose <=> beta-L-Arabinose 1-phosphate. ATP + L-Arabinose <=> ADP + beta-L-Arabinose 1-phosphate (R01754, EC 2.7.1.46). Catalysed by L-arabinokinase: 109328389.
(2) beta-L-Arabinose 1-phosphate <=> UDP-L-arabinose. UTP + beta-L-Arabinose 1-phosphate <=> Diphosphate + UDP-L-arabinose (R03077, EC 2.7.7.64). Catalysed by UDP-sugar pyrophosphorylase: 109344323.

GDP-L-Fuc biosynthesis, GDP-Man => GDP-L-Fuc (module M01016, complete in this genome):
(1) GDP-mannose <=> GDP-4-dehydro-6-deoxy-D-mannose. GDP-mannose <=> GDP-4-dehydro-6-deoxy-D-mannose + H2O (R00888, EC 4.2.1.47). Catalysed by GDPmannose 4,6-dehydratase: 109333181.
(2) GDP-4-dehydro-6-deoxy-D-mannose <=> GDP-L-fucose. GDP-L-fucose + NADP+ <=> GDP-4-dehydro-6-deoxy-D-mannose + NADPH + H+ (R05692, EC 1.1.1.271). Catalysed by GDP-L-fucose synthase: 109360668.

GDP-L-Fuc biosynthesis, L-Fuc => GDP-L-Fuc (module M01001, complete in this genome):
(1) L-Fucose <=> L-Fucose 1-phosphate. ATP + L-Fucose <=> ADP + L-Fucose 1-phosphate (R03161, EC 2.7.1.52). Catalysed by fucokinase / fucose-1-phosphate guanylyltransferase: 109333340.
(2) L-Fucose 1-phosphate <=> GDP-L-fucose. GTP + L-Fucose 1-phosphate <=> Diphosphate + GDP-L-fucose (R01951, EC 2.7.7.30). Catalysed by fucokinase / fucose-1-phosphate guanylyltransferase: 109333340.

Reductive pentose phosphate cycle (Calvin cycle) (module M00165, partly present):
(1) CO2 + D-Ribulose 1,5-bisphosphate <=> 3-Phospho-D-glycerate. D-Ribulose 1,5-bisphosphate + CO2 + H2O <=> 2 3-Phospho-D-glycerate (R00024, EC 4.1.1.39). Catalysed by ribulose-bisphosphate carboxylase small chain: 109337450, 109347075, 109347417, 109353559, 109354318, 109356052, 109360834.
(2) 3-Phospho-D-glycerate <=> 3-Phospho-D-glyceroyl phosphate. Reaction R01512 (109334704, 109347421, 109347994, 109347997, 109356703), as in step 7 of module M00001.
(3) 3-Phospho-D-glyceroyl phosphate <=> D-Glyceraldehyde 3-phosphate. Reaction R01061 (109326962, 109340751, 109341513, 109344140, 109347993, 109357807), as in step 6 of module M00001. Alternatively: Reaction R01063 (109335833, 109344011, 109347482, 109352140, 109358522), as in step 6 of module M00001.
(4) D-Glyceraldehyde 3-phosphate <=> Glycerone phosphate. Reaction R01015 (109334613, 109342719, 109351077, 109356080), as in step 5 of module M00001.
(5) D-Glyceraldehyde 3-phosphate + Glycerone phosphate <=> D-Fructose 1,6-bisphosphate. Reaction R01068 (109325125, 109334555, 109338701, 109341589, 109346369, 109347526, 109348338, 109353231, 109353639, 109355486, 109356866, 109360234), as in step 4 of module M00001.
(6) D-Fructose 1,6-bisphosphate <=> D-Fructose 6-phosphate. Reaction R00762 (109329109, 109332848, 109334324, 109352287, 109360752), as in step 8 of module M00003.
(7) D-Fructose 6-phosphate + D-Glyceraldehyde 3-phosphate <=> D-Erythrose 4-phosphate + D-Xylulose 5-phosphate. Reaction R01067 (109335782, 109354499, 109360342, 109362242), as in step 8 of module M00004.
(8) D-Erythrose 4-phosphate + Glycerone phosphate <=> Sedoheptulose 1,7-bisphosphate. Sedoheptulose 1,7-bisphosphate <=> Glycerone phosphate + D-Erythrose 4-phosphate (R01829, EC 4.1.2.13). Catalysed by fructose-bisphosphate aldolase, class I: 109325125, 109334555, 109338701, 109341589, 109346369, 109347526, 109348338, 109353231, 109353639, 109355486, 109356866, 109360234.
(9) From the product of step 7: D-Erythrose 4-phosphate + D-Fructose 6-phosphate <=> Sedoheptulose 7-phosphate + D-Glyceraldehyde 3-phosphate. Reaction R08575 (109329445, 109337122, 109350034, 109361990), as in step 7 of module M00004.
(10) From the product of step 8: Sedoheptulose 1,7-bisphosphate <=> Sedoheptulose 7-phosphate. Sedoheptulose 1,7-bisphosphate + H2O <=> Sedoheptulose 7-phosphate + Orthophosphate (R01845, EC 3.1.3.37). Catalysed by sedoheptulose-bisphosphatase: 109345085.
(11) Sedoheptulose 7-phosphate + D-Glyceraldehyde 3-phosphate <=> D-Ribose 5-phosphate + D-Xylulose 5-phosphate. Reaction R01641 (109335782, 109354499, 109360342, 109362242), as in step 6 of module M00004.
(12) D-Ribose 5-phosphate <=> D-Ribulose 5-phosphate. Reaction R01056 (109336351, 109345531, 109345766, 109346383, 109354412), as in step 5 of module M00004.
(13) From the product of step 11: D-Xylulose 5-phosphate <=> D-Ribulose 5-phosphate. Reaction R01529 (109344285, 109350659, 109357662), as in step 4 of module M00004.
(14) D-Ribulose 5-phosphate <=> D-Ribulose 1,5-bisphosphate. ATP + D-Ribulose 5-phosphate <=> ADP + D-Ribulose 1,5-bisphosphate (R01523, EC 2.7.1.19). Catalysed by phosphoribulokinase: 109333116, 109349060.

Photorespiration (module M00532, partly present):
(1) D-Ribulose 1,5-bisphosphate <=> 2-Phosphoglycolate + 3-Phospho-D-glycerate. D-Ribulose 1,5-bisphosphate + Oxygen <=> 3-Phospho-D-glycerate + 2-Phosphoglycolate (R03140, EC 4.1.1.39). Catalysed by ribulose-bisphosphate carboxylase small chain: 109337450, 109347075, 109347417, 109353559, 109354318, 109356052, 109360834.
(2) 2-Phosphoglycolate <=> Glycolate. 2-Phosphoglycolate + H2O <=> Glycolate + Orthophosphate (R01334, EC 3.1.3.18). Catalysed by phosphoglycolate phosphatase: 109345474, 109352355.
(3) Glycolate + Oxygen <=> Glyoxylate + Hydrogen peroxide (R00475, EC 1.1.3.15). Catalysed by (S)-2-hydroxy-acid oxidase: 109348048, 109349695, 109357293.
(4) Hydrogen peroxide => Oxygen. 2 Hydrogen peroxide <=> Oxygen + 2 H2O (R00009, EC 1.11.1.6). Catalysed by catalase: 109326586, 109354971.
(5) From the product of step 3: Glyoxylate + L-Glutamate <=> 2-Oxoglutarate + Glycine. Glycine + 2-Oxoglutarate <=> Glyoxylate + L-Glutamate (R00372, EC 2.6.1.4, 2.6.1.44). Catalysed by alanine-glyoxylate transaminase / (R)-3-amino-2-methylpropionate-pyruvate transaminase: 109325301, 109328196, 109328971, 109343646, 109359473, 109361536; alanine-glyoxylate transaminase / serine-glyoxylate transaminase / serine-pyruvate transaminase: 109356837, 109358614, 109359618; glutamate--glyoxylate aminotransferase: 109331712, 109333110, 109349171.
  Alternative to step 5: Glyoxylate <=> Glycine. L-Alanine + Glyoxylate <=> Pyruvate + Glycine (R00369, EC 2.6.1.44). Catalysed by alanine-glyoxylate transaminase / (R)-3-amino-2-methylpropionate-pyruvate transaminase: 109325301, 109328196, 109328971, 109343646, 109359473, 109361536; alanine-glyoxylate transaminase / serine-glyoxylate transaminase / serine-pyruvate transaminase: 109356837, 109358614, 109359618; glutamate--glyoxylate aminotransferase: 109331712, 109333110, 109349171.
(6) Glycine <=> L-Serine. 5,10-Methylenetetrahydrofolate + Glycine + H2O <=> Tetrahydrofolate + L-Serine (R00945, EC 2.1.2.1). Catalysed by glycine hydroxymethyltransferase: 109327876, 109328398, 109330197, 109331105, 109333225, 109334475, 109341229, 109344298, 109344575, 109349217, 109350395, 109360987, 109362533.
(7) L-Serine + Glyoxylate <=> Hydroxypyruvate + Glycine (R00588, EC 2.6.1.45). Catalysed by alanine-glyoxylate transaminase / serine-glyoxylate transaminase / serine-pyruvate transaminase: 109356837, 109358614, 109359618.
(8) Hydroxypyruvate <=> D-Glycerate. D-Glycerate + NAD+ <=> Hydroxypyruvate + NADH + H+ (R01388, EC 1.1.1.29, 1.1.1.81). Catalysed by glycerate dehydrogenase: 109336198, 109346563, 109354512; glyoxylate/hydroxypyruvate reductase: 109350575. Alternatively: D-Glycerate + NADP+ <=> Hydroxypyruvate + NADPH + H+ (R01392, EC 1.1.1.79, 1.1.1.81). Catalysed by glyoxylate/hydroxypyruvate reductase: 109350575; glyoxylate/succinic semialdehyde reductase: 109336899, 109358533, 109359971.
(9) D-Glycerate <=> 3-Phospho-D-glycerate. ATP + D-Glycerate <=> ADP + 3-Phospho-D-glycerate (R01514, EC 2.7.1.31). Catalysed by D-glycerate 3-kinase: 109342247, 109342835, 109358577.
(10) From the product of step 7: Glycine <=> Ammonia. Reaction R01221 (109326669, 109343741, 109343829, 109329783, 109356808, 109362509, 109362779, 109330106, 109334632, 109345342, 109330545, 109333502, 109341397, 109349493, 109349582), as in step 4 of module M00621.

Cholesterol biosynthesis, FPP => cholesterol (module M00101, partly present):
(1) trans,trans-Farnesyl diphosphate <=> Presqualene diphosphate. 2 trans,trans-Farnesyl diphosphate <=> Diphosphate + Presqualene diphosphate (R00702, EC 2.5.1.21). Catalysed by farnesyl-diphosphate farnesyltransferase: 109325850, 109344046.
(2) Presqualene diphosphate <=> Squalene. Presqualene diphosphate + NADPH + H+ <=> Diphosphate + Squalene + NADP+ (R02872, EC 2.5.1.21). Catalysed by farnesyl-diphosphate farnesyltransferase: 109325850, 109344046.
(3) Squalene <=> (S)-2,3-Epoxysqualene. Squalene + Oxygen + [Reduced NADPH---hemoprotein reductase] <=> (S)-2,3-Epoxysqualene + [Oxidized NADPH---hemoprotein reductase] + H2O (R02874, EC 1.14.14.17). Catalysed by squalene monooxygenase: 109332966, 109337353, 109345643, 109358525.
(4) (S)-2,3-Epoxysqualene <=> Lanosterol. Reaction R03199. No gene is listed for this step.
(5) Lanosterol <=> 4,4-Dimethyl-5alpha-cholesta-8,14,24-trien-3beta-ol. Lanosterol + 3 [Reduced NADPH---hemoprotein reductase] + 3 Oxygen <=> 4,4-Dimethyl-5alpha-cholesta-8,14,24-trien-3beta-ol + Formate + 3 [Oxidized NADPH---hemoprotein reductase] + 4 H2O (R05640, EC 1.14.14.154). Catalysed by sterol 14alpha-demethylase: 109325265, 109354455.
(6) 4,4-Dimethyl-5alpha-cholesta-8,14,24-trien-3beta-ol <=> 14-Demethyllanosterol. 14-Demethyllanosterol + NADP+ <=> 4,4-Dimethyl-5alpha-cholesta-8,14,24-trien-3beta-ol + NADPH + H+ (R05639, EC 1.3.1.70). Catalysed by Delta14-sterol reductase: 109336634.
(7) 14-Demethyllanosterol <=> 4alpha-Methylzymosterol-4-carboxylate. Reaction R07509. No gene is listed for this step.
(8) 4alpha-Methylzymosterol-4-carboxylate <=> 3-Keto-4-methylzymosterol. Reaction R07494. No gene is listed for this step.
(9) 3-Keto-4-methylzymosterol <=> 4alpha-Methylzymosterol. Reaction R07495. No gene is listed for this step.
(10) 4alpha-Methylzymosterol <=> 4alpha-Carboxy-5alpha-cholesta-8,24-dien-3beta-ol. Reaction R12403. No gene is listed for this step.
(11) 4alpha-Carboxy-5alpha-cholesta-8,24-dien-3beta-ol <=> Zymosterone. Reaction R12404. No gene is listed for this step.
(12) Zymosterone <=> Zymosterol. Reaction R12405. No gene is listed for this step.
(13) Zymosterol <=> 5alpha-Cholest-8-en-3beta-ol. Zymosterol + NADPH + H+ <=> 5alpha-Cholest-8-en-3beta-ol + NADP+ (R07498, EC 1.3.1.72). Catalysed by Delta24-sterol reductase: 109325468, 109353190, 109353192.
(14) 5alpha-Cholest-8-en-3beta-ol <=> Lathosterol. Lathosterol <=> 5alpha-Cholest-8-en-3beta-ol (R03353, EC 5.3.3.5). Catalysed by cholestenol Delta-isomerase: 109358908.
(15) Lathosterol <=> 7-Dehydrocholesterol. Lathosterol + 2 Ferrocytochrome b5 + Oxygen + 2 H+ <=> 7-Dehydrocholesterol + 2 Ferricytochrome b5 + 2 H2O (R07215, EC 1.14.19.20). Catalysed by Delta7-sterol 5-desaturase: 109347424, 109347425.
(16) 7-Dehydrocholesterol <=> Cholesterol. Cholesterol + NAD+ <=> 7-Dehydrocholesterol + NADH + H+ (R01451, EC 1.3.1.21). Catalysed by 7-dehydrocholesterol reductase: 109357091. Alternatively: Cholesterol + NADP+ <=> 7-Dehydrocholesterol + NADPH + H+ (R01456, EC 1.3.1.21). Catalysed by 7-dehydrocholesterol reductase: 109357091.

GPI-anchor biosynthesis, core oligosaccharide (module M00065, partly present):
(1) 1-Phosphatidyl-D-myo-inositol <=> (GlcNAc)1 (Ino-P)1. UDP-N-acetyl-D-glucosamine + 1-Phosphatidyl-D-myo-inositol <=> UDP + G00143 (R05916, EC 2.4.1.198). Catalysed by phosphatidylinositol N-acetylglucosaminyltransferase subunit A: 109340239, 109358503; phosphatidylinositol N-acetylglucosaminyltransferase subunit H: 109348995; phosphatidylinositol N-acetylglucosaminyltransferase subunit C: 109357027; phosphatidylinositol N-acetylglucosaminyltransferase subunit Q: 109334693; phosphatidylinositol N-acetylglucosaminyltransferase subunit P: 109358266.
(2) (GlcNAc)1 (Ino-P)1 <=> (GlcN)1 (Ino-P)1. G00143 + H2O <=> G00144 + Acetate (R05917, EC 3.5.1.89). Catalysed by N-acetylglucosaminylphosphatidylinositol deacetylase: 109350924.
(3) (GlcN)1 (Ino-P)1 <=> (GlcN)1 (Ino(acyl)-P)1. G00144 + Palmitoyl-CoA <=> G00145 + CoA (R05918, EC 2.3.-.-). Catalysed by glucosaminylphosphatidylinositol acyltransferase: 109350256.
(4) (GlcN)1 (Ino(acyl)-P)1 <=> (GlcN)1 (Ino(acyl)-P)1 (Man)1. Dolichyl phosphate D-mannose + G00145 <=> Dolichyl phosphate + G00146 (R05919, EC 2.4.1.-). Catalysed by GPI mannosyltransferase 1 subunit M: 109325303; GPI mannosyltransferase 1 subunit X: 109348172.
(5) (GlcN)1 (Ino(acyl)-P)1 (Man)1 <=> (GlcN)1 (Ino(acyl)-P)1 (Man)2. G00146 + Dolichyl phosphate D-mannose <=> G13128 + Dolichyl phosphate (R12350, EC 2.4.1.-). Catalysed by GPI mannosyltransferase 2: 109349495.
(6) (GlcN)1 (Ino(acyl)-P)1 (Man)2 <=> (GlcN)1 (Ino(acyl)-P)1 (Man)2 (EtN)1 (P)1. G13128 + Phosphatidylethanolamine <=> G00148 + 1,2-Diacyl-sn-glycerol (R12351, EC 2.7.-.-). Catalysed by GPI ethanolamine phosphate transferase 1: 109354956.
(7) (GlcN)1 (Ino(acyl)-P)1 (Man)2 (EtN)1 (P)1 <=> (GlcN)1 (Ino(acyl)-P)1 (Man)3 (EtN)1 (P)1. Dolichyl phosphate D-mannose + G00148 <=> Dolichyl phosphate + G00149 (R05922, EC 2.4.1.-). Catalysed by GPI mannosyltransferase 3: 109355275.
(8) (GlcN)1 (Ino(acyl)-P)1 (Man)3 (EtN)1 (P)1 <=> (GlcN)1 (Ino(acyl)-P)1 (Man)3 (EtN)2 (P)2. Phosphatidylethanolamine + G00149 <=> 1,2-Diacyl-sn-glycerol + G13044 (R08107, EC 2.7.-.-). Catalysed by GPI ethanolamine phosphate transferase 2/3 subunit F: 109346234; GPI ethanolamine phosphate transferase 3 subunit O: 109356627.
(9) (GlcN)1 (Ino(acyl)-P)1 (Man)3 (EtN)2 (P)2 <=> (GlcN)1 (Ino(acyl)-P)1 (Man)3 (EtN)3 (P)3. Phosphatidylethanolamine + G13044 <=> 1,2-Diacyl-sn-glycerol + G13152 (R12702, EC 2.7.-.-). Catalysed by GPI ethanolamine phosphate transferase 2/3 subunit F: 109346234; ethanolamine phosphate transferase 2 subunit G: 109349150.

Pimeloyl-ACP biosynthesis, BioC-BioH pathway, malonyl-ACP => pimeloyl-ACP (module M00572, partly present):
(1) Malonyl-[acyl-carrier protein] <=> Malonyl-[acp] methyl ester. Reaction R09543. No gene is listed for this step.
(2) Malonyl-[acp] methyl ester <=> 3-Ketoglutaryl-[acp] methyl ester. Malonyl-[acp] methyl ester + Malonyl-[acyl-carrier protein] <=> 3-Ketoglutaryl-[acp] methyl ester + CO2 + Acyl-carrier protein (R10115, EC 2.3.1.179). Catalysed by 3-oxoacyl-[acyl-carrier-protein] synthase II: 109328564, 109333385, 109340518, 109346054, 109347866, 109362634, 109362805.
(3) 3-Ketoglutaryl-[acp] methyl ester <=> 3-Hydroxyglutaryl-[acp] methyl ester. 3-Ketoglutaryl-[acp] methyl ester + NADPH + H+ <=> 3-Hydroxyglutaryl-[acp] methyl ester + NADP+ (R10116, EC 1.1.1.100). Catalysed by 3-oxoacyl-[acyl-carrier protein] reductase: 109339670, 109340998, 109344137, 109347471, 109358842.
(4) 3-Hydroxyglutaryl-[acp] methyl ester <=> Enoylglutaryl-[acp] methyl ester. 3-Hydroxyglutaryl-[acp] methyl ester <=> Enoylglutaryl-[acp] methyl ester + H2O (R10117, EC 4.2.1.59). Catalysed by 3-hydroxyacyl-[acyl-carrier-protein] dehydratase: 109334838.
(5) Enoylglutaryl-[acp] methyl ester <=> Glutaryl-[acp] methyl ester. Enoylglutaryl-[acp] methyl ester + NADPH + H+ <=> Glutaryl-[acp] methyl ester + NADP+ (R10118, EC 1.3.1.10). Catalysed by enoyl-[acyl-carrier protein] reductase I: 109352518, 109353180, 109355527.
(6) Glutaryl-[acp] methyl ester <=> 3-Ketopimeloyl-[acp] methyl ester. Glutaryl-[acp] methyl ester + Malonyl-[acyl-carrier protein] <=> 3-Ketopimeloyl-[acp] methyl ester + CO2 + Acyl-carrier protein (R10119, EC 2.3.1.179). Catalysed by 3-oxoacyl-[acyl-carrier-protein] synthase II: 109328564, 109333385, 109340518, 109346054, 109347866, 109362634, 109362805.
(7) 3-Ketopimeloyl-[acp] methyl ester <=> 3-Hydroxypimeloyl-[acp] methyl ester. 3-Ketopimeloyl-[acp] methyl ester + NADPH + H+ <=> 3-Hydroxypimeloyl-[acp] methyl ester + NADP+ (R10120, EC 1.1.1.100). Catalysed by 3-oxoacyl-[acyl-carrier protein] reductase: 109339670, 109340998, 109344137, 109347471, 109358842.
(8) 3-Hydroxypimeloyl-[acp] methyl ester <=> Enoylpimeloyl-[acp] methyl ester. 3-Hydroxypimeloyl-[acp] methyl ester <=> Enoylpimeloyl-[acp] methyl ester + H2O (R10121, EC 4.2.1.59). Catalysed by 3-hydroxyacyl-[acyl-carrier-protein] dehydratase: 109334838.
(9) Enoylpimeloyl-[acp] methyl ester <=> Pimeloyl-[acyl-carrier protein] methyl ester. Enoylpimeloyl-[acp] methyl ester + NADPH + H+ <=> Pimeloyl-[acyl-carrier protein] methyl ester + NADP+ (R10122, EC 1.3.1.10). Catalysed by enoyl-[acyl-carrier protein] reductase I: 109352518, 109353180, 109355527.
(10) Pimeloyl-[acyl-carrier protein] methyl ester <=> Pimeloyl-[acyl-carrier protein]. Reaction R09725. No gene is listed for this step.

Heme biosynthesis, bacteria, glutamyl-tRNA => coproporphyrin III => heme (module M00926, partly present):
(1) L-Glutamyl-tRNA(Glu) <=> (S)-4-Amino-5-oxopentanoate. Reaction R04109 (109331863, 109334429, 109338605), as in step 2 of module M00121.
(2) (S)-4-Amino-5-oxopentanoate <=> 5-Aminolevulinate. Reaction R02272 (109327783), as in step 3 of module M00121.
(3) 5-Aminolevulinate <=> Porphobilinogen. Reaction R00036 (109326790, 109328190), as in step 4 of module M00121.
(4) Porphobilinogen <=> Hydroxymethylbilane. Reaction R00084 (109331744, 109332367), as in step 5 of module M00121.
(5) Hydroxymethylbilane <=> Uroporphyrinogen III. Reaction R03165 (109328665), as in step 6 of module M00121.
(6) Uroporphyrinogen III <=> Coproporphyrinogen III. Reaction R03197 (109348104, 109360481), as in step 7 of module M00121.
(7) Coproporphyrinogen III <=> Coproporphyrin III. Coproporphyrinogen III + 3 Oxygen <=> Coproporphyrin III + 3 Hydrogen peroxide (R04178, EC 1.3.3.15). Catalysed by protoporphyrinogen/coproporphyrinogen III oxidase: 109336032, 109354343, 109358316.
(8) Coproporphyrin III <=> Fe-coproporphyrin III. Fe-coproporphyrin III + 2 H+ <=> Coproporphyrin III + Fe2+ (R11329, EC 4.99.1.9). Catalysed by protoporphyrin/coproporphyrin ferrochelatase: 109328102, 109339428, 109343834, 109358451.
(9) Fe-coproporphyrin III <=> Heme. Reaction R11522. No gene is listed for this step.
